One subsystem of EMBL GEMs Enterococcus dispar ATCC 51266, a genome-scale metabolic model of Enterococcus dispar ATCC 51266: 60 reactions and 57 genes.
The model file names no subsystems; reactions are grouped by the subsystem or pathway that their identifiers have in BiGG, VMH, KEGG or MetaCyc, so a group may be only a fragment of its pathway.

reaction | equation | compartment | EC | gene rule | PMID
S-Propane-1,2-diol facilitated transport | (S)-Propane-1,2-diol [extracellular space] ⇌ (S)-Propane-1,2-diol [cytosol] | several | - | - | -
2-dehydro-D-gluconate reductase (NADH) | H+ + NADH + 2-Dehydro-D-gluconate → D-Gluconate + NAD+ | cytosol | - | RK01_RS05940 [WP_016172383_1] | -
Gluconokinase | ATP + D-Gluconate → 6-Phospho-D-gluconate + ADP + H+ | cytosol | 2.7.1.12 | gntK [WP_016172619_1] | -
2-dehydro-D-gluconate reductase (NADPH) | H+ + NADPH + 2-Dehydro-D-gluconate → D-Gluconate + NADP+ | cytosol | 1.1.1.215 | RK01_RS05940 [WP_016172383_1] | -
Arbutin 6-phosphate glucohydrolase | Arbutin 6-phosphate + H2O → D-Glucose 6-phosphate + Hydroquinone | cytosol | 3.2.1.86 | RK01_RS06270 [WP_016172448_1] or RK01_RS07445 [WP_016172682_1] | -
Fructoselysine phosphate deglycase | Fructoselysine Phosphate + H2O ⇌ D-Glucose 6-phosphate + L-Lysine | cytosol | - | RK01_RS08990 [WP_016172986_1] | -
Phosphoglucomutase | D-Glucose 1-phosphate ⇌ D-Glucose 6-phosphate | cytosol | 5.4.2.5 | glmM [WP_016171914_1] or RK01_RS04310 [WP_016172056_1] | -
Alpha,alpha-trehalose-phosphate synthase (UDP-forming) | D-Glucose 6-phosphate + UDPglucose → H+ + Alpha,alpha'-Trehalose 6-phosphate + UDP | cytosol | 2.4.1.15 | - | -
Trehalose-6-phosphate hydrolase | H2O + Alpha,alpha'-Trehalose 6-phosphate → D-Glucose 6-phosphate + D-Glucose | cytosol | 3.2.1.93 | RK01_RS00145 [WP_016171261_1] or RK01_RS10275 [WP_016173220_1] or RK01_RS10450 [WP_016173254_1] | -
N-acetylmuramate 6-phosphate hydrolase | N-acetylmuramate 6-phosphate + H2O → N-Acetyl-D-glucosamine 6-phosphate + D-Lactate | cytosol | 4.2.1.126 | murQ [WP_016173686_1] | -
N-acetylglucosamine-6-phosphate deacetylase | N-Acetyl-D-glucosamine 6-phosphate + H2O → Acetate + D-Glucosamine 6-phosphate | cytosol | 3.5.1.25 | nagA [WP_016171723_1] | -
Glucosamine-6-phosphate deaminase | D-Glucosamine 6-phosphate + H2O → D-Fructose 6-phosphate + Ammonium | cytosol | 3.5.99.6 | nagB [WP_016171321_1] | -
D-fructose 6-phosphate phosphatase | D-Fructose 6-phosphate + H2O → D-Fructose + Phosphate | cytosol | - | RK01_RS01530 [WP_016171538_1] | -
Hexokinase (D-fructose:ATP) | ATP + D-Fructose → ADP + D-Fructose 6-phosphate + H+ | cytosol | 2.7.1.4 | RK01_RS09105 [WP_016173009_1] | -
Mannose-6-phosphate isomerase | D-Mannose 6-phosphate ⇌ D-Fructose 6-phosphate | cytosol | 5.3.1.8 | WP_016172887.1 | -
N-acetylmannosamine 6-phosphate epimerase | N-Acetyl-D-mannosamine 6-phosphate ⇌ N-Acetyl-D-glucosamine 6-phosphate | cytosol | 5.1.3.9 | RK01_RS11525 [WP_016173451_1] | -
N-Acetylneuraminate lyase | N-Acetylneuraminate → N-Acetyl-D-mannosamine + Pyruvate | cytosol | 4.1.3.3 | RK01_RS11520 [WP_016173450_1] | -
N-acetyl-D-mannosamine kinase | N-Acetyl-D-mannosamine + ATP → N-Acetyl-D-mannosamine 6-phosphate + ADP + H+ | cytosol | 2.7.1.60 | hprK [WP_016172464_1] | -
L-fucose isomerase | D Arabinose ⇌ D-Ribulose | cytosol | 5.3.1.3 | mutS [WP_016173662_1] | -
Arginine deiminase | L-Arginine + H2O → L-Citrulline + Ammonium | cytosol | 3.5.3.6 | arcA [WP_016172229_1] | -
6-phospho-beta-glucosidase | H2O + 6pgg c → D-Glucose 6-phosphate + D-Glucose | cytosol | - | RK01_RS06270 [WP_016172448_1] or RK01_RS07445 [WP_016172682_1] | -
2-dehydro-3-deoxygluconokinase | 2-Dehydro-3-deoxy-D-gluconate + ATP → 2-Dehydro-3-deoxy-D-gluconate 6-phosphate + ADP + H+ | cytosol | 2.7.1.45 | RK01_RS07235 [WP_016172639_1] | -
Deoxyribokinase | ATP + Deoxyribose → 2-Deoxy-D-ribose 5-phosphate + ADP + H+ | cytosol | 2.7.1.15 | rbsK [WP_016171425_1] | -
Deoxyribose-phosphate aldolase | 2-Deoxy-D-ribose 5-phosphate → Acetaldehyde + Glyceraldehyde 3-phosphate | cytosol | 4.1.2.4 | RK01_RS08890 [WP_016172966_1] or deoC [WP_016173492_1] | -
Tagatose-bisphosphate aldolase | D-Tagatose 1,6-biphosphate ⇌ Dihydroxyacetone phosphate + Glyceraldehyde 3-phosphate | cytosol | 4.1.2.40 | lacD [WP_016172766_1] | -
Glycerol-3-phosphate dehydrogenase (NADP) | Glycerol 3-phosphate + NADP+ ⇌ Dihydroxyacetone phosphate + H+ + NADPH | cytosol | 1.1.1.94 | RK01_RS06340 [WP_016172462_1] | -
Phosphopentomutase 2 (deoxyribose) | 2-Deoxy-D-ribose 1-phosphate ⇌ 2-Deoxy-D-ribose 5-phosphate | cytosol | 5.4.2.7 | deoB [WP_016173498_1] | -
Beta-fructofuranosidase | H2O + Sucrose 6-phosphate → D-Fructose + D-Glucose 6-phosphate | cytosol | 3.2.1.26 | - | -
Fructose-1-phosphate kinase | ATP + D-Fructose 1-phosphate → ADP + D-Fructose 1,6-bisphosphate + H+ | cytosol | 2.7.1.56 | pfkB [WP_016171928_1] or pfkB [WP_016172769_1] | -
Fructoselysine Kinase | ATP + Fructoselysine → ADP + Fructoselysine Phosphate + H+ | cytosol | - | RK01_RS08985 [WP_016172985_1] | -
A-galactosidase (melibiose) | H2O + Melibiose → D-Galactose + D-Glucose | cytosol | 3.2.1.22 | RK01_RS02505 [WP_016171716_1] or WP_016172648.1 | -
Galactokinase | ATP + D-Galactose ⇌ ADP + Alpha-D-Galactose 1-phosphate + H+ | cytosol | 2.7.1.6 | RK01_RS05235 [WP_016172238_1] | -
3-hydroxyadipyl-CoA dehydrogenase (NAD+) | (3S)-3-Hydroxyadipyl-CoA + NAD+ ⇌ H+ + NADH + 3-Oxoadipyl-CoA | cytosol | 1.1.1.35 | - | -
Hydroxypyruvate reductase (NADH) | H+ + Hydroxypyruvate + NADH → (R)-Glycerate + NAD+ | cytosol | 1.1.1.81 | RK01_RS05940 [WP_016172383_1] or RK01_RS10030 [WP_016173169_1] | -
Ketoinositol reductase | Myo-Inositol + NADP+ ⇌ H+ + NADPH + 2-Inosose | cytosol | - | RK01_RS02570 [WP_016171730_1] or RK01_RS10645 [WP_016173293_1] | -
B-galactosidase | H2O + Lactose → D-Galactose + D-Glucose | cytosol | 3.2.1.23 | RK01_RS00500 [WP_016171334_1] or RK01_RS00725 [WP_016171378_1] or RK01_RS07185 [WP_016172631_1] or RK01_RS07440 [WP_016172681_1] | -
B-galactosidase | H2O + Lactose → D-Galactose + D-Glucose | periplasm | 3.2.1.23 | RK01_RS07440 [WP_016172681_1] or RK01_RS10255 [WP_016173216_1] | -
Maltodextrin glucosidase (maltoheptaose) | H2O + Maltoheptaose → D-Glucose + Maltohexaose | cytosol | 3.2.1.20 | RK01_RS00145 [WP_016171261_1] or RK01_RS02505 [WP_016171716_1] | -
Maltodextrin glucosidase (maltohexaose) | H2O + Maltohexaose → D-Glucose + Maltopentaose | cytosol | 3.2.1.20 | RK01_RS00145 [WP_016171261_1] or RK01_RS02505 [WP_016171716_1] | -
Maltodextrin glucosidase (maltopentaose) | H2O + Maltopentaose → D-Glucose + Maltotetraose | cytosol | 3.2.1.74 | RK01_RS00145 [WP_016171261_1] or RK01_RS02505 [WP_016171716_1] | -
Maltodextrin glucosidase (maltotetraose) | H2O + Maltotetraose → D-Glucose + Maltotriose | cytosol | - | RK01_RS00140 [WP_016171260_1] or RK01_RS00145 [WP_016171261_1] or RK01_RS02505 [WP_016171716_1] | -
Maltodextrin glucosidase (maltotriose) | H2O + Maltotriose → D-Glucose + Maltose | cytosol | 3.2.1.20 | RK01_RS00140 [WP_016171260_1] or RK01_RS00145 [WP_016171261_1] or RK01_RS02505 [WP_016171716_1] | -
Methylmalonyl-CoA mutase | Succinyl-CoA → (R)-Methylmalonyl-CoA | cytosol | 5.4.99.2 | RK01_RS10010 [WP_016173164_1] | -
Methylmalonyl-CoA epimerase | (R)-Methylmalonyl-CoA ⇌ (S)-Methylmalonyl-CoA | cytosol | 5.1.99.1 | gloA2 [WP_016173320_1] | -
Phosphofructokinase | ATP + D-Tagatose 6-phosphate → ADP + H+ + D-Tagatose 1,6-biphosphate | cytosol | 2.7.1.56 | pfkA [WP_016171669_1] or lacC [WP_016172210_1] | -
Phosphoglycolate phosphatase | 2-Phosphoglycolate + H2O → Glycolate + Phosphate | cytosol | 3.1.3.18 | RK01_RS00210 [WP_016171275_1] or RK01_RS07830 [WP_016172755_1] or RK01_RS13325 [WP_016173810_1] | -
Phosphomannomutase | D-Mannose 1-phosphate ⇌ D-Mannose 6-phosphate | cytosol | 5.4.2.8 | RK01_RS06250 [WP_016172444_1] | -
Mannose 6-phosphate phosphatase | H2O + D-Mannose 6-phosphate → D-Mannose + Phosphate | cytosol | - | RK01_RS01530 [WP_016171538_1] or RK01_RS07760 [WP_016172740_1] | -
Hexokinase (D-mannose:ATP) | ATP + D-Mannose → ADP + H+ + D-Mannose 6-phosphate | cytosol | 2.7.1.7 | - | -
Phosphopentomutase | Alpha-D-Ribose 1-phosphate ⇌ Alpha-D-Ribose 5-phosphate | cytosol | 5.4.2, 5.4.2.2, 5.4.2.7 | deoB [WP_016173498_1] | -
Ribose 5-phosphate phosphatase | H2O + Alpha-D-Ribose 5-phosphate → Phosphate + D-Ribose | cytosol | - | RK01_RS01530 [WP_016171538_1] | -
Ribokinase | ATP + D-Ribose → ADP + H+ + Alpha-D-Ribose 5-phosphate | cytosol | 2.7.1.15 | rbsK [WP_016171425_1] | -
Sucrose hydrolyzing enzyme | H2O + Sucrose → D-Fructose + D-Glucose | cytosol | 3.2.1.48 | RK01_RS00145 [WP_016171261_1] | -
UDPglucose 4-epimerase | UDPglucose ⇌ UDPgalactose | cytosol | 5.1.3.2 | galE [WP_016172237_1] or RK01_RS08035 [WP_016172796_1] | -
Acetate-CoA ligase (ADP-forming) | ATP + CoA + Propionate (n-C3:0) → ADP + Phosphate + Propanoyl-CoA | cytosol | 6.2.1.13 | - | -
Phosphate acetyltransferase | Phosphate + Propanoyl-CoA → CoA + Propanoyl phosphate | cytosol | 2.3.1.8 | pta [WP_016171362_1] | -
Propionate kinase | ADP + Propanoyl phosphate ⇌ ATP + Propionate (n-C3:0) | cytosol | 2.7.2.15 | RK01_RS09005 [WP_016172989_1] | -
Glycerol-3-phosphatase | Glycerol 3-phosphate + H2O → Glycerol + Phosphate | cytosol | 3.1.3.21 | RK01_RS01530 [WP_016171538_1] | -
Glycerol dehydrogenase | Glycerol + NAD+ → Dihydroxyacetone + H+ + NADH | cytosol | 1.1.1.6 | RK01_RS13045 [WP_016173755_1] | -
Glycerol kinase | ATP + Glycerol → ADP + Glycerol 3-phosphate + H+ | cytosol | 2.7.1.30 | glpK [WP_016172116_1] | -

Subsystem: Alternate Carbon Metabolism